# Cardiolipin Biosynthesis CL(8:0/11:0/22:0/22:0) (SMP0667700)

Organism: Rattus norvegicus
Category: Metabolite Pathway / Metabolic
Propagated by homology from SMP0226780

## Description
Cardiolipin (CL) is an important component of the inner mitochondrial membrane where it constitutes about 20% of the total lipid composition. It is essential for the optimal function of numerous enzymes that are involved in mitochondrial energy metabolism (Wikipedia). Cardiolipin biosynthesis occurs mainly in the mitochondria, but there also exists an alternative synthesis route for CDP-diacylglycerol that takes place in the endoplasmic reticulum. This second route may supplement this pathway. All membrane-localized enzymes are coloured dark green in the image. First, dihydroxyacetone phosphate (or glycerone phosphate) from glycolysis is used by the cytosolic enzyme glycerol-3-phosphate dehydrogenase [NAD(+)] to synthesize sn-glycerol 3-phosphate. Second, the mitochondrial outer membrane enzyme glycerol-3-phosphate acyltransferase esterifies an acyl-group to the sn-1 position of sn-glycerol 3-phosphate to form 1-acyl-sn-glycerol 3-phosphate (lysophosphatidic acid or LPA). Third, the enzyme 1-acyl-sn-glycerol-3-phosphate acyltransferase converts LPA into phosphatidic acid (PA or 1,2-diacyl-sn-glycerol 3-phosphate) by esterifying an acyl-group to the sn-2 position of the glycerol backbone. PA is then transferred to the inner mitochondrial membrane to continue cardiolipin synthesis. Fourth, magnesium-dependent phosphatidate cytidylyltransferase catalyzes the conversion of PA into CDP-diacylglycerol. Fifth, CDP-diacylglycerol--glycerol-3-phosphate 3-phosphatidyltransferase synthesizes phosphatidylglycerophosphate (PGP). Sixth, phosphatidylglycerophosphatase and protein-tyrosine phosphatase dephosphorylates PGP to form phosphatidylglycerol (PG). Last, cardiolipin synthase catalyzes the synthesis of cardiolipin by transferring a phosphatidyl group from a second CDP-diacylglycerol to PG. It requires a divalent metal cation cofactor.

## References
PMID 15057822, PMID 22673903, PMID 15489334, PMID 15632090